Pathway: Nitrogen cycle - Janthinobacterium tructae
KEGG pathway jas01310
Organism: Janthinobacterium tructae (Prokaryotes > Bacteria > Betaproteobacteria > Janthinobacterium)
Derived from the reference map by orthology, which does not show that the pathway is active here.
Class: Pathway map

Dissimilatory nitrate reduction, nitrate => ammonia (module M00530, complete in this genome):
(1) Nitrate => Nitrite. Nitrite + Acceptor + H2O <=> Nitrate + Reduced acceptor (R00798, EC 1.7.99.-). Catalysed by nitrate reductase / nitrite oxidoreductase, alpha subunit: FJQ89_03460; nitrate reductase / nitrite oxidoreductase, beta subunit: narH (FJQ89_03465); assimilatory nitrate reductase catalytic subunit: FJQ89_09355; nitrate reductase gamma subunit: narI (FJQ89_03475). Alternatively: Nitrate + Hydroquinone <=> Nitrite + Quinone + H2O (R09497, EC 1.7.5.1). Catalysed by nitrate reductase / nitrite oxidoreductase, alpha subunit: FJQ89_03460; nitrate reductase / nitrite oxidoreductase, beta subunit: narH; nitrate reductase gamma subunit: narI.
(2) Nitrite => Ammonia. Ammonia + 3 NAD+ + 2 H2O <=> Nitrite + 3 NADH + 3 H+ (R00787, EC 1.7.1.15, 1.7.1.4). Catalysed by nitrite reductase (NADH) large subunit: nirB (FJQ89_09370); nitrite reductase (NADH) small subunit: nirD (FJQ89_09365); nitrite reductase [NAD(P)H] small subunit: FJQ89_14010; nitrite reductase [NAD(P)H] large subunit: FJQ89_09360.

Denitrification, nitrate => nitrogen (module M00529, partly present):
(1) Nitrate => Nitrite. Reaction R00798 (FJQ89_03460, narH, FJQ89_09355, narI), as in step 1 of module M00530.
(2) Nitrite => Nitric oxide. Nitric oxide + H2O + Ferricytochrome c <=> Nitrite + Ferrocytochrome c + H+ (R00783, EC 1.7.2.1). Catalysed by nitrite reductase (NO-forming): nirK (FJQ89_14835). Alternatively: Nitric oxide + H2O + Oxidized azurin <=> Nitrite + Reduced azurin + H+ (R00785, EC 1.7.2.1). Catalysed by nitrite reductase (NO-forming): nirK.
(3) Nitric oxide => Nitrous oxide. 2 Nitric oxide + 2 Ferrocytochrome c + 2 H+ <=> Nitrous oxide + 2 Ferricytochrome c + H2O (R00294, EC 1.7.2.5). Catalysed by nitric oxide reductase subunit B: FJQ89_14825.
(4) Nitrous oxide => Nitrogen. Reaction R02804. No gene is listed for this step.

Modules complete in this genome:
  Assimilatory nitrate reduction, nitrate => ammonia (M00531)
  Dissimilatory nitrate reduction, nitrate => ammonia (M00530)
